Gut microbiome atlas model msp_0884: Glycine, serine and threonine metabolism
Organism: Veillonella atypica (metagenomic species pangenome msp_0884)
15 reactions.
The model file names no subsystems; reactions are grouped by the subsystem or pathway that their identifiers have in BiGG, VMH, KEGG or MetaCyc, so a group may be only a fragment of its pathway.

reaction | equation | compartment | EC | gene rule | PMID
rxn00274: Succinyl-CoA:glycine C-succinyl-transferase(decarboxylating) | CoA + L-2-Amino-acetoacetate -> Acetyl-CoA + Glycine | cytosol | 2.3.1.29, 2.3.1.37 | - | -
rxn00692: 5,10-Methylenetetrahydrofolate:glycine hydroxymethyltransferase | H2O + Glycine + 5-10-Methylenetetrahydrofolate <-> L-Serine + Tetrahydrofolate | cytosol | 2.1.2.1 | - | -
rxn00165: L-serine ammonia-lyase | L-Serine -> NH3 + Pyruvate | cytosol | 4.2.1.13, 4.3.1.15, 4.3.1.17, 4.3.1.19 | - | -
rxn01964: L-Serine hydro-lyase (adding indoleglycerol-phosphate) | L-Serine + Indoleglycerol phosphate -> H2O + L-Tryptophan + Glyceraldehyde3-phosphate | cytosol | 4.2.1.20 | - | -
rxn06044: CDPdiacylglycerol:L-serine 3-O-phosphatidyltransferase | L-Serine + CDP-diacylglycerol -> CMP + H+ + ps_BS | cytosol | 2.7.8.8 | - | -
rxn00337: ATP:L-aspartate 4-phosphotransferase | ATP + L-Aspartate + H+ <-> ADP + 4-Phospho-L-aspartate | cytosol | 2.7.2.4 | - | -
rxn01643: L-Aspartate-4-semialdehyde:NADP+ oxidoreductase (phosphorylating) | NADP + Phosphate + L-Aspartate4-semialdehyde <-> NADPH + 4-Phospho-L-aspartate | cytosol | 1.2.1.11 | - | -
rxn00742: L-Cystathionine Lysteine-lyase (deaminating) | H2O + Cystathionine <-> NH3 + L-Cysteine + 2-Oxobutyrate | cytosol | 4.4.1.1 | - | -
rxn01011: D-Glycerate:NADP+ 2-oxidoreductase | NADH + H+ + Hydroxypyruvate -> NAD + Glycerate | cytosol | 1.1.1.26, 1.1.1.29, 1.1.1.81 | - | -
rxn01013: D-Glycerate:NADP+ 2-oxidoreductase | NADPH + H+ + Hydroxypyruvate -> NADP + Glycerate | cytosol | 1.1.1.79, 1.1.1.81 | - | -
rxn01300: ATP:L-homoserine O-phosphotransferase | ATP + L-Homoserine -> ADP + O-Phospho-L-homoserine | cytosol | 2.7.1.39 | - | -
rxn01069: O-Phospho-L-homoserine phospho-lyase (adding water) | H2O + O-Phospho-L-homoserine -> Phosphate + H+ + L-Threonine | cytosol | 4.2.3.1, 4.2.99.2 | - | -
rxn00737: L-threonine ammonia-lyase | L-Threonine -> NH3 + 2-Oxobutyrate | cytosol | 4.3.1.19 | - | -
rxn01833: Aminoacetone:oxygen oxidoreductase(deaminating)(flavin-containing) | H2O + O2 + Aminoacetone -> NH3 + H2O2 + 2-Oxopropanal | cytosol | 1.4.3.4, 1.4.3.6, 1.4.3.21 | - | -
rxn06493: dihydrolipoylprotein:NAD+ oxidoreductase | NAD + Dihydrolipolprotein <-> NADH + H+ + Lipoylprotein | cytosol | 1.8.1.4 | - | -